One subsystem of Lactobacillus sakei subsp. sakei DSM 20017 = JCM 1157 strain LT-13 (Tjmoutinho/Lactobacillus), a genome-scale metabolic model of Latilactobacillus sakei subsp. sakei DSM 20017 = JCM 1157: 6 reactions and 1 gene.
The model file names no subsystems; reactions are grouped by the subsystem or pathway that their identifiers have in BiGG, VMH, KEGG or MetaCyc, so a group may be only a fragment of its pathway.

1. hydroxycinnamoyl-CoA:anthocyanidin 3,5-diglucoside 5-O-glucoside-6'''-O-hydroxycinnamoyltransferase, EC 2.3.1.153
   4-Coumaroyl-CoA + Pelargonin <-> CoA + Pelargonidin 3-O-beta-D-glucoside 5-O-(6-coumaroyl-beta-D-glucoside)  (cytosol)
   Genes: 1423833_._5_._peg_._786

2. hydroxycinnamoyl-CoA:anthocyanidin 3,5-diglucoside 5-O-glucoside-6'''-O-hydroxycinnamoyltransferase, EC 2.3.1.153
   Caffeoyl-CoA + Cyanin <-> CoA + Cyanidin 3-glucoside 5-caffeoylglucoside  (cytosol)
   Genes: 1423833_._5_._peg_._786

3. hydroxycinnamoyl-CoA:anthocyanidin 3,5-diglucoside 5-O-glucoside-6'''-O-hydroxycinnamoyltransferase, EC 2.3.1.153
   Caffeoyl-CoA + Delphin <-> CoA + Delphinidin 3-glucoside 5-caffoyl-glucoside  (cytosol)
   Genes: 1423833_._5_._peg_._786

4. hydroxycinnamoyl-CoA:anthocyanidin 3,5-diglucoside 5-O-glucoside-6'''-O-hydroxycinnamoyltransferase, EC 2.3.1.153
   4-Coumaroyl-CoA + Delphin <-> CoA + Delphinidin 3-O-beta-D-glucoside 5-O-(6-coumaroyl-beta-D-glucoside)  (cytosol)
   Genes: 1423833_._5_._peg_._786

5. hydroxycinnamoyl-CoA:anthocyanidin 3,5-diglucoside 5-O-glucoside-6'''-O-hydroxycinnamoyltransferase, EC 2.3.1.153
   Caffeoyl-CoA + Pelargonin <-> CoA + Pelargonidin 3-glucoside 5-caffeoylglucoside  (cytosol)
   Genes: 1423833_._5_._peg_._786

6. hydroxycinnamoyl-CoA:anthocyanidin 3,5-diglucoside 5-O-glucoside-6'''-O-hydroxycinnamoyltransferase, EC 2.3.1.153
   4-Coumaroyl-CoA + Cyanin <-> CoA + Cyanidin 3-O-beta-D-glucoside 5-O-(6-coumaroyl-beta-D-glucoside)  (cytosol)
   Genes: 1423833_._5_._peg_._786

Subsystem: Anthocyanin biosynthesis